Fatty acid biosynthesis in Paenibacillus mucilaginosus 3016
Subsystem of KBase model GCF_000250655.1, a genome-scale metabolic model of Paenibacillus mucilaginosus 3016. It holds 28 reactions and 62 genes.
The model file names no subsystems; reactions are grouped by the subsystem or pathway that their identifiers have in BiGG, VMH, KEGG or MetaCyc, so a group may be only a fragment of its pathway.

- ATP + H2CO3 + Holo-[carboxylase] <-> ADP + Phosphate + H+ + Carboxybiotin-carboxyl-carrier protein in the cytosol. biotin-carboxyl-carrier-protein:carbon-dioxide ligase (ADP-forming) (EC 6.3.4.14), encoded by PM3016_RS14490 and PM3016_RS14495 and PM3016_RS15210. KEGG R04385.
- NADH + 2 H+ + (2E)-Dodecenoyl-[acp] -> NAD + Dodecanoyl-ACP in the cytosol. Dodecanoyl-[acyl-carrier protein]:malonyl-CoA C-acyltransferase(decarboxylating, oxoacyl- and enoyl-reducing) (EC 1.3.1.9, 2.3.1.86), encoded by PM3016_RS02575. KEGG R04724.
- Dodecanoyl-ACP + Malonyl-acyl-carrierprotein- -> CO2 + 3-oxotetradecanoyl-acp + ACP in the cytosol. dodecanoyl-[acyl-carrier-protein]:malonyl-[acyl-carrier-protein] C-acyltransferase (decarboxylating) (EC 2.3.1.179, 2.3.1.180, 2.3.1.41), encoded by PM3016_RS25455 and PM3016_RS19260 and PM3016_RS29875 and PM3016_RS25475 and PM3016_RS22395. KEGG R04726.
- NADP + HMA <-> NADPH + 3-oxotetradecanoyl-acp in the cytosol. (3R)-3-Hydroxytetradecanoyl-[acyl-carrier-protein]:NADP+ oxidoreductase (EC 1.1.1.100, 2.3.1.85, 2.3.1.86), encoded by PM3016_RS20620 and PM3016_RS10195 and PM3016_RS28665 and PM3016_RS08555 and PM3016_RS06650 and PM3016_RS16735 and PM3016_RS00665 and PM3016_RS07325 and PM3016_RS13105 and PM3016_RS16460 and PM3016_RS05625 and PM3016_RS19005 and PM3016_RS05835 and PM3016_RS36280 and PM3016_RS34360 and PM3016_RS08595 and PM3016_RS19270 and PM3016_RS16575 and PM3016_RS07305 and PM3016_RS25465 and PM3016_RS24935 and PM3016_RS23030 and PM3016_RS13365 and PM3016_RS31450 and PM3016_RS18080 and PM3016_RS20045. KEGG R04566.
- CoA + H+ + hexadecanoyl-acp <-> Palmitoyl-CoA + ACP in the cytosol. [Acyl-carrier-protein] acetyltransferase, encoded by PM3016_RS17265 and PM3016_RS10810 and PM3016_RS10830 and PM3016_RS10835 and PM3016_RS22505 and PM3016_RS19310 and PM3016_RS21015 and PM3016_RS19295 and PM3016_RS19340.
- H+ + Malonyl-CoA + ACP <-> CoA + Malonyl-acyl-carrierprotein- in the cytosol. Malonyl-CoA:[acyl-carrier-protein] S-malonyltransferase (EC 2.3.1.39, 2.3.1.85, 2.3.1.86), encoded by PM3016_RS17265 and PM3016_RS10810 and PM3016_RS10830 and PM3016_RS10835 and PM3016_RS22505 and PM3016_RS19310 and PM3016_RS21015 and PM3016_RS19295 and PM3016_RS19340. KEGG R01626.
- Butyryl-ACP + Malonyl-acyl-carrierprotein- -> CO2 + 3-Oxohexanoyl-[acp] + ACP in the cytosol. butyryl-[acyl-carrier protein]:malonyl-[acyl-carrier-protein] C-acyltransferase (decarboxylating) (EC 2.3.1.179, 2.3.1.180, 2.3.1.41), encoded by PM3016_RS25455 and PM3016_RS19260 and PM3016_RS29875 and PM3016_RS25475 and PM3016_RS22395. KEGG R04952.
- NADP + D-3-Hydroxyhexanoyl-[acp] <-> NADPH + 3-Oxohexanoyl-[acp] in the cytosol. (3R)-3-Hydroxyhexanoyl-[acyl-carrier-protein]:NADP+ oxidoreductase (EC 1.1.1.100, 2.3.1.85, 2.3.1.86), encoded by PM3016_RS10195 and PM3016_RS20620 and PM3016_RS28665 and PM3016_RS08555 and PM3016_RS06650 and PM3016_RS16735 and PM3016_RS00665 and PM3016_RS07325 and PM3016_RS16460 and PM3016_RS13105 and PM3016_RS05625 and PM3016_RS19005 and PM3016_RS05835 and PM3016_RS36280 and PM3016_RS34360 and PM3016_RS16575 and PM3016_RS08595 and PM3016_RS19270 and PM3016_RS07305 and PM3016_RS25465 and PM3016_RS24935 and PM3016_RS13365 and PM3016_RS31450 and PM3016_RS23030 and PM3016_RS18080 and PM3016_RS20045. KEGG R04953.
- Acetyl-CoA + ACP <-> CoA + Acetyl-ACP in the cytosol. acetyl-CoA:[acyl-carrier-protein] S-acetyltransferase (EC 2.3.1.179, 2.3.1.180, 2.3.1.38), encoded by PM3016_RS25455 and PM3016_RS19260 and PM3016_RS29875 and PM3016_RS25475 and PM3016_RS22395. KEGG R01624.
- Malonyl-acyl-carrierprotein- + Acetyl-ACP -> CO2 + Acetoacetyl-ACP + ACP in the cytosol. Acyl-[acyl-carrier-protein]:malonyl-[acyl-carrier-protein] C-acyltransferase (decarboxylating) (EC 2.3.1.179, 2.3.1.180, 2.3.1.41), encoded by PM3016_RS25455 and PM3016_RS19260 and PM3016_RS29875 and PM3016_RS25475 and PM3016_RS22395. KEGG R04355.
- NADP + (R)-3-Hydroxybutanoyl-[acyl-carrier protein] <-> NADPH + Acetoacetyl-ACP in the cytosol. (3R)-3-Hydroxybutanoyl-[acyl-carrier protein]:NADP+ oxidoreductase (EC 1.1.1.100, 2.3.1.85, 2.3.1.86), encoded by PM3016_RS10195 and PM3016_RS28665 and PM3016_RS08555 and PM3016_RS06650 and PM3016_RS16735 and PM3016_RS00665 and PM3016_RS07325 and PM3016_RS16460 and PM3016_RS13105 and PM3016_RS05625 and PM3016_RS19005 and PM3016_RS05835 and PM3016_RS18080 and PM3016_RS36280 and PM3016_RS34360 and PM3016_RS16575 and PM3016_RS19270 and PM3016_RS08595 and PM3016_RS07305 and PM3016_RS25465 and PM3016_RS24935 and PM3016_RS23030 and PM3016_RS31450 and PM3016_RS13365 and PM3016_RS20620 and PM3016_RS20045. KEGG R04533.
- H+ + Hexanoyl-ACP + Malonyl-acyl-carrierprotein- -> CO2 + 3-oxooctanoyl-acp + ACP in the cytosol. hexanoyl-[acyl-carrier protein]:malonyl-[acyl-carrier-protein] C-acyltransferase (decarboxylating) (EC 2.3.1.179, 2.3.1.180, 2.3.1.41), encoded by PM3016_RS25455 and PM3016_RS19260 and PM3016_RS29875 and PM3016_RS25475 and PM3016_RS22395. KEGG R04957.
- NADP + (R)-3-Hydroxyoctanoyl-[acyl-carrier protein] <-> NADPH + H+ + 3-oxooctanoyl-acp in the cytosol. (3R)-3-Hydroxyoctanoyl-[acyl-carrier-protein]:NADP+ oxidoreductase (EC 1.1.1.100, 2.3.1.85, 2.3.1.86), encoded by PM3016_RS10195 and PM3016_RS20620 and PM3016_RS28665 and PM3016_RS08555 and PM3016_RS06650 and PM3016_RS16735 and PM3016_RS00665 and PM3016_RS07325 and PM3016_RS16460 and PM3016_RS13105 and PM3016_RS05625 and PM3016_RS19005 and PM3016_RS05835 and PM3016_RS36280 and PM3016_RS34360 and PM3016_RS08595 and PM3016_RS16575 and PM3016_RS19270 and PM3016_RS07305 and PM3016_RS25465 and PM3016_RS24935 and PM3016_RS13365 and PM3016_RS23030 and PM3016_RS31450 and PM3016_RS18080 and PM3016_RS20045. KEGG R04536.
- Decanoyl-ACP + Malonyl-acyl-carrierprotein- -> CO2 + 3-oxododecanoyl-acp + ACP in the cytosol. Decanoyl-[acyl-carrier protein]:malonyl-[acyl-carrier-protein] C-acyltransferase (decarboxylating) (EC 2.3.1.179, 2.3.1.180, 2.3.1.41), encoded by PM3016_RS25455 and PM3016_RS19260 and PM3016_RS29875 and PM3016_RS25475 and PM3016_RS22395. KEGG R04963.
- NADP + D-3-Hydroxydodecanoyl-[acp] <-> NADPH + 3-oxododecanoyl-acp in the cytosol. (3R)-3-Hydroxydodecanoyl-[acyl-carrier-protein]:NADP+ oxidoreductase (EC 1.1.1.100, 2.3.1.85, 2.3.1.86), encoded by PM3016_RS10195 and PM3016_RS20620 and PM3016_RS28665 and PM3016_RS08555 and PM3016_RS06650 and PM3016_RS16735 and PM3016_RS00665 and PM3016_RS07325 and PM3016_RS16460 and PM3016_RS13105 and PM3016_RS05625 and PM3016_RS19005 and PM3016_RS05835 and PM3016_RS36280 and PM3016_RS34360 and PM3016_RS08595 and PM3016_RS16575 and PM3016_RS19270 and PM3016_RS07305 and PM3016_RS25465 and PM3016_RS24935 and PM3016_RS13365 and PM3016_RS31450 and PM3016_RS23030 and PM3016_RS18080 and PM3016_RS20045. KEGG R04964.
- Myristoyl-ACP + Malonyl-acyl-carrierprotein- -> CO2 + 3-oxohexadecanoyl-acp + ACP in the cytosol. Tetradecanoyl-[acyl-carrier protein]:malonyl-[acyl-carrier-protein] C-acyltransferase (decarboxylating) (EC 2.3.1.179, 2.3.1.180, 2.3.1.41), encoded by PM3016_RS25455 and PM3016_RS19260 and PM3016_RS29875 and PM3016_RS25475 and PM3016_RS22395. KEGG R04968.
- NADP + R-3-hydroxypalmitoyl-acyl-carrierprotein- <-> NADPH + 3-oxohexadecanoyl-acp in the cytosol. (3R)-3-Hydroxypalmitoyl-[acyl-carrier-protein]:NADP+ oxidoreductase (EC 1.1.1.100, 2.3.1.85, 2.3.1.86), encoded by PM3016_RS10195 and PM3016_RS28665 and PM3016_RS08555 and PM3016_RS06650 and PM3016_RS16735 and PM3016_RS00665 and PM3016_RS07325 and PM3016_RS13105 and PM3016_RS16460 and PM3016_RS05625 and PM3016_RS19005 and PM3016_RS05835 and PM3016_RS18080 and PM3016_RS36280 and PM3016_RS34360 and PM3016_RS08595 and PM3016_RS19270 and PM3016_RS16575 and PM3016_RS07305 and PM3016_RS25465 and PM3016_RS24935 and PM3016_RS23030 and PM3016_RS13365 and PM3016_RS31450 and PM3016_RS20620 and PM3016_RS20045. KEGG R04543.
- Octanoyl-ACP + Malonyl-acyl-carrierprotein- -> CO2 + 3-oxodecanoyl-acp + ACP in the cytosol. Octanoyl-[acyl-carrier protein]:malonyl-[acyl-carrier-protein] C-acyltransferase (decarboxylating) (EC 2.3.1.179, 2.3.1.180, 2.3.1.41), encoded by PM3016_RS25455 and PM3016_RS19260 and PM3016_RS29875 and PM3016_RS25475 and PM3016_RS22395. KEGG R04960.
- NADP + (R)-3-Hydroxydecanoyl-[acyl-carrier protein] <-> NADPH + H+ + 3-oxodecanoyl-acp in the cytosol. (3R)-3-Hydroxydecanoyl-[acyl-carrier-protein]:NADP+ oxidoreductase (EC 1.1.1.100, 2.3.1.85, 2.3.1.86), encoded by PM3016_RS10195 and PM3016_RS28665 and PM3016_RS08555 and PM3016_RS06650 and PM3016_RS16735 and PM3016_RS00665 and PM3016_RS07325 and PM3016_RS16460 and PM3016_RS13105 and PM3016_RS05625 and PM3016_RS19005 and PM3016_RS05835 and PM3016_RS18080 and PM3016_RS36280 and PM3016_RS34360 and PM3016_RS16575 and PM3016_RS19270 and PM3016_RS08595 and PM3016_RS07305 and PM3016_RS25465 and PM3016_RS24935 and PM3016_RS23030 and PM3016_RS31450 and PM3016_RS13365 and PM3016_RS20620 and PM3016_RS20045. KEGG R04534.
- NADH + 2 H+ + (2E)-Decenoyl-[acp] -> NAD + Decanoyl-ACP in the cytosol. Decanoyl-[acyl-carrier protein]:malonyl-CoA C-acyltransferase(decarboxylating, oxoacyl- and enoyl-reducing) (EC 1.3.1.9, 2.3.1.86), encoded by PM3016_RS02575. KEGG R04961.
- NADH + 2 H+ + But-2-enoyl-[acyl-carrier protein] -> NAD + Butyryl-ACP in the cytosol. Butyryl-[acyl-carrier protein]:malonyl-CoA C-acyltransferase(decarboxylating, oxoacyl- and enoyl-reducing) (EC 1.3.1.9, 2.3.1.86), encoded by PM3016_RS02575. KEGG R04429.
- NADH + H+ + (2E)-Octadecenoyl-[acp] <-> NAD + Stearoyl-[acyl-carrier protein] in the cytosol. rxn07579 (EC 1.3.1.-, 1.3.1.9), encoded by PM3016_RS02575. KEGG R07765.
- ATP + CoA + hexadecenoate -> PPi + AMP + Hexadecenoyl-CoA in the cytosol. fatty-acid--CoA ligase (hexadecenoate), peroxisomal, encoded by PM3016_RS22000 and PM3016_RS22260 and PM3016_RS21995 and PM3016_RS19780 and PM3016_RS21000 and PM3016_RS22510 and PM3016_RS19315 and PM3016_RS03490 and PM3016_RS22255 and PM3016_RS27765 and PM3016_RS21010 and PM3016_RS28980 and PM3016_RS19345 and PM3016_RS13150 and PM3016_RS16155 and PM3016_RS02375 and PM3016_RS19760 and PM3016_RS22485.
- NADH + H+ + (2E)-Octenoyl-[acp] -> NAD + Octanoyl-ACP in the cytosol. Octanoyl-[acyl-carrier protein]:malonyl-CoA C-acyltransferase(decarboxylating, oxoacyl- and enoyl-reducing) (EC 1.3.1.9, 2.3.1.86), encoded by PM3016_RS02575. KEGG R04958.
- ATP + CoA + Palmitate -> PPi + AMP + H+ + Palmitoyl-CoA in the cytosol. Palmitate:CoA ligase (AMP-forming) (EC 6.2.1.3), encoded by PM3016_RS22000 and PM3016_RS22260 and PM3016_RS21995 and PM3016_RS19780 and PM3016_RS21000 and PM3016_RS22510 and PM3016_RS19315 and PM3016_RS03490 and PM3016_RS22255 and PM3016_RS27765 and PM3016_RS28980 and PM3016_RS19345 and PM3016_RS21010 and PM3016_RS13150 and PM3016_RS16155 and PM3016_RS02375 and PM3016_RS19760 and PM3016_RS22485. KEGG R01280.
- NADH + H+ + (2E)-Hexadecenoyl-[acp] -> NAD + hexadecanoyl-acp in the cytosol. Hexadecanoyl-[acyl-carrier protein]:malonyl-CoA C-acyltransferase(decarboxylating, oxoacyl- and enoyl-reducing) (EC 1.3.1.9, 2.3.1.86), encoded by PM3016_RS02575. KEGG R04969.
- NADH + 2 H+ + (2E)-Tetradecenoyl-[acp] -> NAD + Myristoyl-ACP in the cytosol. Tetradecanoyl-[acyl-carrier protein]:malonyl-CoA C-acyltransferase(decarboxylating, oxoacyl- and enoyl-reducing) (EC 1.3.1.9, 2.3.1.86), encoded by PM3016_RS02575. KEGG R04966.
- NADH + H+ + (2E)-Hexenoyl-[acp] -> NAD + Hexanoyl-ACP in the cytosol. Hexanoyl-[acyl-carrier protein]:malonyl-CoA C-acyltransferase(decarboxylating, oxoacyl- and enoyl-reducing) (EC 1.3.1.9, 2.3.1.86), encoded by PM3016_RS02575. KEGG R04955.